# Alanine, aspartate and glutamate metabolism - Acinetobacter baumannii AC29
KEGG pathway abw00250
Organism: Acinetobacter baumannii AC29 (Prokaryotes > Bacteria > other Gammaproteobacteria > Acinetobacter)
Genes are placed on KEGG's reference pathway by orthology. The organism may not use every step.
Class: Metabolism > Amino acid metabolism

[GABA (gamma-Aminobutyrate) shunt (module M00027, partly present)]
1) L-Glutamate => 4-Aminobutanoate. Reaction R00261. No gene is listed for this step.
2) 4-Aminobutanoate <=> Succinate semialdehyde. 4-Aminobutanoate + 2-Oxoglutarate <=> Succinate semialdehyde + L-Glutamate (R01648, EC 2.6.1.19). Catalysed by 4-aminobutyrate aminotransferase: BL01_09710.
3) Succinate semialdehyde => Succinate. Succinate semialdehyde + NAD+ + H2O <=> Succinate + NADH + H+ (R00713, EC 1.2.1.16). Catalysed by succinate-semialdehyde dehydrogenase / glutarate-semialdehyde dehydrogenase: gabD (BL01_09715), gabD (BL01_07965), gabD (BL01_01990). Alternatively: Succinate semialdehyde + NADP+ + H2O <=> Succinate + NADPH + H+ (R00714, EC 1.2.1.16, 1.2.1.79). Catalysed by succinate-semialdehyde dehydrogenase / glutarate-semialdehyde dehydrogenase: gabD.

[Further reactions]
L-Glutamate <=> Ammonia + 2-Oxoglutarate. L-Glutamate + NAD+ + H2O <=> 2-Oxoglutarate + Ammonia + NADH + H+ (R00243, EC 1.4.1.3). Catalysed by glutamate dehydrogenase (NAD(P)+): BL01_04045.
L-Glutamate <=> Ammonia + 2-Oxoglutarate. L-Glutamate + NADP+ + H2O <=> 2-Oxoglutarate + Ammonia + NADPH + H+ (R00248, EC 1.4.1.13, 1.4.1.3, 1.4.1.4). Catalysed by glutamate dehydrogenase (NAD(P)+): BL01_04045; glutamate dehydrogenase (NADP+): BL01_14180; glutamate synthase (NADPH) large chain: gltB (BL01_10210); glutamate synthase (NADPH) small chain: BL01_10215.
L-Glutamine + 2-Oxoglutarate => L-Glutamate. 2 L-Glutamate + NADP+ <=> L-Glutamine + 2-Oxoglutarate + NADPH + H+ (R00114, EC 1.4.1.13). Catalysed by glutamate synthase (NADPH) large chain: gltB; glutamate synthase (NADPH) small chain: BL01_10215.
L-Glutamate => L-Glutamine. ATP + L-Glutamate + Ammonia <=> ADP + Orthophosphate + L-Glutamine (R00253, EC 6.3.1.2). Catalysed by glutamine synthetase: glnA (BL01_08780).
L-Glutamine => Ammonia + L-Glutamate. L-Glutamine + H2O <=> L-Glutamate + Ammonia (R00256, EC 3.5.1.2, 3.5.1.38, 6.3.5.5). Catalysed by glutaminase: BL01_11520; carbamoyl-phosphate synthase large subunit: carB (BL01_05545); carbamoyl-phosphate synthase small subunit: BL01_05550; glutamin-(asparagin-)ase: BL01_02660.
L-Glutamine => Carbamoyl phosphate. 2 ATP + L-Glutamine + HCO3- + H2O <=> 2 ADP + Orthophosphate + L-Glutamate + Carbamoyl phosphate (R00575, EC 6.3.5.5). Catalysed by carbamoyl-phosphate synthase large subunit: carB; carbamoyl-phosphate synthase small subunit: BL01_05550.
L-Glutamine => D-Glucosamine 6-phosphate. L-Glutamine + D-Fructose 6-phosphate <=> L-Glutamate + D-Glucosamine 6-phosphate (R00768, EC 2.6.1.16). Catalysed by glutamine---fructose-6-phosphate transaminase (isomerizing): BL01_06935.
L-Glutamine => 5-Phosphoribosylamine. 5-Phosphoribosylamine + Diphosphate + L-Glutamate <=> L-Glutamine + 5-Phospho-alpha-D-ribose 1-diphosphate + H2O (R01072, EC 2.4.2.14). Catalysed by amidophosphoribosyltransferase: BL01_09290.
(S)-1-Pyrroline-5-carboxylate <=> L-Glutamate. (S)-1-Pyrroline-5-carboxylate + NAD+ + 2 H2O <=> L-Glutamate + NADH + H+ (R00707, EC 1.2.1.88). Catalysed by RHH-type transcriptional regulator, proline utilization regulon repressor / proline dehydrogenase / delta 1-pyrroline-5-carboxylate dehydrogenase: putA (BL01_18190).
(S)-1-Pyrroline-5-carboxylate <=> L-Glutamate. (S)-1-Pyrroline-5-carboxylate + NADP+ + 2 H2O <=> L-Glutamate + NADPH + H+ (R00708, EC 1.2.1.88). Catalysed by RHH-type transcriptional regulator, proline utilization regulon repressor / proline dehydrogenase / delta 1-pyrroline-5-carboxylate dehydrogenase: putA.
L-Alanine <=> Pyruvate. L-Alanine + 2-Oxoglutarate <=> Pyruvate + L-Glutamate (R00258, EC 2.6.1.2). Catalysed by alanine-synthesizing transaminase: BL01_02670.
L-Aspartate <=> Oxaloacetate. L-Aspartate + 2-Oxoglutarate <=> Oxaloacetate + L-Glutamate (R00355, EC 2.6.1.1). Catalysed by aspartate aminotransferase: BL01_06270.
L-Aspartate => Oxaloacetate. L-Aspartate + H2O + Oxygen <=> Oxaloacetate + Ammonia + Hydrogen peroxide (R00357, EC 1.4.3.16). Catalysed by L-aspartate oxidase: BL01_06185.
L-Aspartate => L-Alanine. L-Aspartate <=> L-Alanine + CO2 (R00397, EC 4.1.1.12). Catalysed by aspartate 4-decarboxylase: BL01_18405.
L-Asparagine => L-Aspartate. L-Asparagine + H2O <=> L-Aspartate + Ammonia (R00485, EC 3.5.1.1, 3.5.1.38). Catalysed by L-asparaginase: BL01_13060; glutamin-(asparagin-)ase: BL01_02660.
L-Aspartate => Fumarate. L-Aspartate <=> Fumarate + Ammonia (R00490, EC 4.3.1.1). Catalysed by aspartate ammonia-lyase: aspA (BL01_08080).
L-Aspartate => N6-(1,2-Dicarboxyethyl)-AMP. GTP + IMP + L-Aspartate <=> GDP + Orthophosphate + N6-(1,2-Dicarboxyethyl)-AMP (R01135, EC 6.3.4.4). Catalysed by adenylosuccinate synthase: BL01_15585.
N6-(1,2-Dicarboxyethyl)-AMP => Fumarate. N6-(1,2-Dicarboxyethyl)-AMP <=> Fumarate + AMP (R01083, EC 4.3.2.2). Catalysed by adenylosuccinate lyase: BL01_05040.
L-Aspartate => N-Carbamoyl-L-aspartate. Carbamoyl phosphate + L-Aspartate <=> Orthophosphate + N-Carbamoyl-L-aspartate (R01397, EC 2.1.3.2). Catalysed by aspartate carbamoyltransferase catalytic subunit: BL01_13870.
L-Aspartate => N-(L-Arginino)succinate. ATP + L-Citrulline + L-Aspartate <=> AMP + Diphosphate + N-(L-Arginino)succinate (R01954, EC 6.3.4.5). Catalysed by argininosuccinate synthase: BL01_14620.
N-(L-Arginino)succinate => Fumarate. N-(L-Arginino)succinate <=> Fumarate + L-Arginine (R01086, EC 4.3.2.1). Catalysed by argininosuccinate lyase: BL01_17820.
